One subsystem of KBase model GCF_000599985.1, a genome-scale metabolic model of Gilliamella apicola: 54 reactions and 39 genes.
The model file names no subsystems; reactions are grouped by the subsystem or pathway that their identifiers have in BiGG, VMH, KEGG or MetaCyc, so a group may be only a fragment of its pathway.

- H2O [cytosol] + ATP [cytosol] + L-methionine R-oxide [extracellular space] => ADP [cytosol] + Phosphate [cytosol] + H+ [cytosol] + L-methionine R-oxide [cytosol]. L-methionine R-oxide transport via ABC system, encoded by GAPWK_RS06605 and GAPWK_RS10815 and GAPWK_RS08920 and GAPWK_RS08910 and GAPWK_RS10800 and GAPWK_RS12750 and GAPWK_RS12755.
- H2O [cytosol] + ATP [cytosol] + Pb [cytosol] => ADP [cytosol] + Phosphate [cytosol] + H+ [cytosol] + Pb [extracellular space]. Lead (Pb+2) ABC transporter, encoded by GAPWK_RS09345 and GAPWK_RS00580.
- Glycine [extracellular space] + H+ [extracellular space] <=> Glycine [cytosol] + H+ [cytosol]. glycine transport in/out via proton symport (EC 2.A.3.1.-), encoded by cycA.
- H2O [cytosol] + ATP [cytosol] + L-alanylglycine [extracellular space] => ADP [cytosol] + Phosphate [cytosol] + H+ [cytosol] + L-alanylglycine [cytosol]. oligopeptide-transporting ATPase (EC 3.6.3.23, 3.A.1.5.-), encoded by GAPWK_RS11845.
- H2O [cytosol] + ATP [cytosol] + ala-L-Thr-L [extracellular space] => ADP [cytosol] + Phosphate [cytosol] + H+ [cytosol] + ala-L-Thr-L [cytosol]. Dipeptide transport via ABC system (ala-thr) (EC 3.A.1.5.-), encoded by GAPWK_RS11845.
- PPi [cytosol] + H+ [cytosol] => PPi [extracellular space] + H+ [extracellular space]. phosphate ABC transporter permease protein, encoded by pitA.
- H2O [cytosol] + ATP [cytosol] + ala-L-glu-L [extracellular space] => ADP [cytosol] + Phosphate [cytosol] + H+ [cytosol] + ala-L-glu-L [cytosol]. Dipeptide transport via ABC system (ala-glu) (EC 3.A.1.5.-), encoded by GAPWK_RS11845.
- Phosphoenolpyruvate [cytosol] + Salicin [extracellular space] <=> Pyruvate [cytosol] + Salicin-6P [cytosol]. salicin transport via PEP:Pyr PTS, encoded by GAPWK_RS08640 and GAPWK_RS13265 and GAPWK_RS10890 and ptsI and GAPWK_RS09190.
- H2O [cytosol] + ATP [cytosol] + Cys-Gly [extracellular space] => ADP [cytosol] + Phosphate [cytosol] + H+ [cytosol] + Cys-Gly [cytosol]. oligopeptide-transporting ATPase (EC 3.6.3.23, 3.A.1.5.-), encoded by GAPWK_RS11845.
- NH3 [extracellular space] <=> NH3 [cytosol]. Ammonia transport via diffusion, encoded by amtB.
- H2O [cytosol] + ATP [cytosol] + Gly-Met [extracellular space] => ADP [cytosol] + Phosphate [cytosol] + H+ [cytosol] + Gly-Met [cytosol]. oligopeptide-transporting ATPase (EC 3.6.3.23, 3.A.1.5.-), encoded by GAPWK_RS11845.
- 0.5 O2 [cytosol] + 2.5 H+ [cytosol] + Ubiquinol-8 [cytosol] => H2O [cytosol] + 2.5 H+ [extracellular space] + Ubiquinone-8 [cytosol]. cytochrome oxidase bo3 (ubiquinol-8: 2.5 protons), encoded by (cydB and GAPWK_RS10445) or cydD.
- H2O [cytosol] + ATP [cytosol] + ala-L-asp-L [extracellular space] => ADP [cytosol] + Phosphate [cytosol] + H+ [cytosol] + ala-L-asp-L [cytosol]. oligopeptide-transporting ATPase (EC 3.6.3.23, 3.A.1.5.-), encoded by GAPWK_RS11845.
- H2O [cytosol] + ATP [cytosol] + Gly-Phe [extracellular space] => ADP [cytosol] + Phosphate [cytosol] + H+ [cytosol] + Gly-Phe [cytosol]. Gly-Phe ABC transporters (EC 3.A.1.5.-), encoded by GAPWK_RS11845.
- H+ [extracellular space] + D-Serine [extracellular space] <=> H+ [cytosol] + D-Serine [cytosol]. D-serine transport via proton symport (EC 2.A.3.1.-), encoded by cycA.
- L-Serine [extracellular space] + H+ [extracellular space] <=> L-Serine [cytosol] + H+ [cytosol]. SERt2 (EC 2.A.42.-.-), encoded by cycA or GAPWK_RS01710.
- H2O [cytosol] + ATP [cytosol] + Gly-Cys [extracellular space] => ADP [cytosol] + Phosphate [cytosol] + H+ [cytosol] + Gly-Cys [cytosol]. Gly-Cys ABC transporters (EC 3.A.1.5.-), encoded by GAPWK_RS11845.
- H2O [cytosol] + ATP [cytosol] + Gly-Gln [extracellular space] => ADP [cytosol] + Phosphate [cytosol] + H+ [cytosol] + Gly-Gln [cytosol]. oligopeptide-transporting ATPase (EC 3.6.3.23, 3.A.1.5.-), encoded by GAPWK_RS11845.
- H+ [extracellular space] + Allantoin [extracellular space] <=> H+ [cytosol] + Allantoin [cytosol]. allantoin transport in via proton symport, encoded by GAPWK_RS13135.
- H+ [extracellular space] + D-Alanine [extracellular space] <=> H+ [cytosol] + D-Alanine [cytosol]. D-alanine transport via proton symport (EC 2.A.3.1.-), encoded by cycA or cycA.
- H+ [extracellular space] + Cytosine [extracellular space] <=> H+ [cytosol] + Cytosine [cytosol]. cytosine transport in via proton symport, encoded by GAPWK_RS13135.
- L-Malate [extracellular space] + Na+ [extracellular space] <=> L-Malate [cytosol] + Na+ [cytosol]. Na+/malate symporter, encoded by GAPWK_RS07325.
- H+ [extracellular space] + L-Malate [extracellular space] <=> H+ [cytosol] + L-Malate [cytosol]. Maltose permease MAL31 (EC 2.A.56.-.-), encoded by GAPWK_RS07325.
- H+ [extracellular space] + Thiamin [extracellular space] <=> H+ [cytosol] + Thiamin [cytosol]. Thiamine transporter, encoded by GAPWK_RS13135.
- H2O [cytosol] + ATP [cytosol] + Thyminose [extracellular space] => ADP [cytosol] + Phosphate [cytosol] + H+ [cytosol] + Thyminose [cytosol]. monosaccharide-transporting ATPase (EC 3.6.3.17), encoded by rbsB and rbsC and rbsD and rbsA.
- Phosphate [extracellular space] + H+ [extracellular space] <=> Phosphate [cytosol] + H+ [cytosol]. Inorganic phosphate transporter (EC 2.A.20.-.-), encoded by pitA.
- H2O [cytosol] + ATP [cytosol] + Gly-Tyr [extracellular space] => ADP [cytosol] + Phosphate [cytosol] + H+ [cytosol] + Gly-Tyr [cytosol]. Gly-Try ABC transporters (EC 3.A.1.5.-), encoded by GAPWK_RS11845.
- H+ [extracellular space] + D-Glucarate [extracellular space] <=> H+ [cytosol] + D-Glucarate [cytosol]. D-glucarate transport via proton symport, reversible (EC 2.A.3.1.-), encoded by GAPWK_RS01985.
- Co2+ [cytosol] <=> Co2+ [extracellular space]. cobalt transport in/out via permease (no H+), encoded by corA.
- H2O [cytosol] + ATP [cytosol] + L-Methionine S-oxide [extracellular space] => ADP [cytosol] + Phosphate [cytosol] + H+ [cytosol] + L-Methionine S-oxide [cytosol]. L-methionine S-oxide transport via ABC system, encoded by GAPWK_RS06605 and GAPWK_RS10815 and GAPWK_RS08920 and GAPWK_RS10800 and GAPWK_RS08910 and GAPWK_RS12750 and GAPWK_RS12755.
- 2-Oxoglutarate [extracellular space] + H+ [extracellular space] <=> 2-Oxoglutarate [cytosol] + H+ [cytosol]. Transport of a-ketoglutarate, extracellular (EC 2.A.1.6.-), encoded by GAPWK_RS07325.
- H2O [cytosol] + ATP [cytosol] + Ala-Leu [extracellular space] => ADP [cytosol] + Phosphate [cytosol] + H+ [cytosol] + Ala-Leu [cytosol]. oligopeptide-transporting ATPase (EC 3.6.3.23, 3.A.1.5.-), encoded by GAPWK_RS11845.
- H2O [cytosol] + ATP [cytosol] + gly-asp-L [extracellular space] => ADP [cytosol] + Phosphate [cytosol] + H+ [cytosol] + gly-asp-L [cytosol]. oligopeptide-transporting ATPase (EC 3.6.3.23), encoded by GAPWK_RS11845.
- H+ [extracellular space] + HYXN [extracellular space] <=> H+ [cytosol] + HYXN [cytosol]. Hypoxanthine ion-coupled transport, encoded by GAPWK_RS12860.
- H2O [cytosol] + ATP [cytosol] + gly-pro-L [extracellular space] => ADP [cytosol] + Phosphate [cytosol] + H+ [cytosol] + gly-pro-L [cytosol]. Dipeptide transport via ABC system (gly-pro-L) (EC 3.A.1.5.-), encoded by GAPWK_RS11845.
- H2O [cytosol] + ATP [cytosol] + D-Ribose [cytosol] => ADP [cytosol] + Phosphate [cytosol] + H+ [cytosol] + D-Ribose [extracellular space]. D-ribose transport out via ABC system (EC 3.A.1.2.-), encoded by rbsB and rbsD and rbsC and rbsA.
- H2O [cytosol] + ATP [cytosol] + Gly-Leu [extracellular space] => ADP [cytosol] + Phosphate [cytosol] + H+ [cytosol] + Gly-Leu [cytosol]. Gly-Leu ABC transporters (EC 3.A.1.5.-), encoded by GAPWK_RS11845.
- H2O [cytosol] + ATP [cytosol] + Mn2+ [extracellular space] => ADP [cytosol] + Phosphate [cytosol] + Mn2+ [cytosol] + H+ [cytosol]. ABC-type manganese permease complex (EC 3.6.3.35, 3.A.1.15.-, 7.2.2.c), encoded by GAPWK_RS09715 and GAPWK_RS09720 and GAPWK_RS09725 and GAPWK_RS09710.
- O2 [extracellular space] <=> O2 [cytosol]. O2 transport via diffusion, no gene assigned.
- H2O [cytosol] + ATP [cytosol] + gly-glu-L [extracellular space] => ADP [cytosol] + Phosphate [cytosol] + H+ [cytosol] + gly-glu-L [cytosol]. Dipeptide transport via ABC system (gly-glu), encoded by GAPWK_RS11845.
- H2O [cytosol] + ATP [cytosol] + Ala-Gln [extracellular space] => ADP [cytosol] + Phosphate [cytosol] + H+ [cytosol] + Ala-Gln [cytosol]. oligopeptide-transporting ATPase (EC 3.6.3.23, 3.A.1.5.-), encoded by GAPWK_RS11845.
- H+ [extracellular space] + Uracil [extracellular space] <=> H+ [cytosol] + Uracil [cytosol]. Uracil permease (EC 2.A.40.-.-), encoded by GAPWK_RS13135 or GAPWK_RS00365.
- H2O [cytosol] + ATP [cytosol] + met-L-ala-L [extracellular space] => ADP [cytosol] + Phosphate [cytosol] + H+ [cytosol] + met-L-ala-L [cytosol]. Dipeptide transport via ABC system (met-ala) (EC 3.A.1.5.-), encoded by GAPWK_RS11845.
- H2O [cytosol] + ATP [cytosol] + gly-asn-L [extracellular space] => ADP [cytosol] + Phosphate [cytosol] + H+ [cytosol] + gly-asn-L [cytosol]. Dipeptide transport via ABC system (gly-asn) (EC 3.A.1.5.-), encoded by GAPWK_RS11845.
- H2O [cytosol] + ATP [cytosol] + Ala-His [extracellular space] => ADP [cytosol] + Phosphate [cytosol] + H+ [cytosol] + Ala-His [cytosol]. oligopeptide-transporting ATPase (EC 3.6.3.23, 3.A.1.5.-), encoded by GAPWK_RS11845.
- CO2 [extracellular space] <=> CO2 [cytosol]. CO2 transporter via diffusion, no gene assigned.
- Cl- [extracellular space] => Cl- [cytosol]. chlorideion transport out via diffusion, no gene assigned.
- 4-Hydroxy-benzylalcohol [cytosol] => 4-Hydroxy-benzylalcohol [extracellular space]. transport of 4-hydroxybenzyl alcohol [extraorganism-cytosol](passive), no gene assigned.
- H2O [cytosol] + ATP [cytosol] + Cu2+ [extracellular space] => ADP [cytosol] + Phosphate [cytosol] + Cu2+ [cytosol] + H+ [cytosol]. Copper transport via ABC system, encoded by GAPWK_RS09345 and GAPWK_RS00580.
- H2O [cytosol] + ATP [cytosol] + Cu2+ [cytosol] => ADP [cytosol] + Phosphate [cytosol] + Cu2+ [extracellular space] + H+ [cytosol]. Copper-transporting ATPase (EC 3.6.3.-, 3.6.3.4, 3.A.3.-.-), encoded by GAPWK_RS09345 and GAPWK_RS00580.
- H2O [cytosol] + ATP [cytosol] + Mg [extracellular space] => ADP [cytosol] + Phosphate [cytosol] + H+ [cytosol] + Mg [cytosol]. Mg2+-importing ATPase (EC 3.6.3.2, 7.2.2.m), no gene assigned.
- Mg [cytosol] <=> Mg [extracellular space]. magnesium transport in/out via permease (no H+) (EC 1.A.35.-.-), encoded by corA.
- L-Proline [cytosol] <=> L-Proline [extracellular space]. EX_pro_L_e, encoded by GAPWK_RS10690 and GAPWK_RS01805 and proP.
- H+ [extracellular space] + L-Proline [extracellular space] <=> H+ [cytosol] + L-Proline [cytosol]. L-proline transport in via proton symport, encoded by GAPWK_RS10690 and GAPWK_RS01805 and proP.

Genes: GAPWK_RS06605, GAPWK_RS10815, GAPWK_RS08920, GAPWK_RS08910, GAPWK_RS10800, GAPWK_RS12750, GAPWK_RS12755, GAPWK_RS09345, GAPWK_RS00580, cycA, GAPWK_RS11845, pitA, GAPWK_RS08640, GAPWK_RS13265, GAPWK_RS10890, ptsI, GAPWK_RS09190, amtB, cydB, GAPWK_RS10445, cydD, GAPWK_RS01710, GAPWK_RS13135, GAPWK_RS07325, rbsB, rbsC, rbsD, rbsA, GAPWK_RS10690, GAPWK_RS01805, proP, GAPWK_RS01985, corA, GAPWK_RS12860, GAPWK_RS09715, GAPWK_RS09720, GAPWK_RS09725, GAPWK_RS09710, GAPWK_RS00365

Subsystem: Transport